One subsystem of Path2Models BMID000000141589, a genome-scale metabolic model of Bartonella clarridgeiae (strain CIP 104772 / 73): 1 reaction and 2 genes.
The model assigns no subsystems; reactions are grouped by the KEGG pathway of their KEGG reaction, so a group may be only a fragment of its pathway. Arrows are two-way because the pipeline did not curate directions.

1. (R)-Pantoate:beta-alanine ligase (AMP-forming), EC 6.3.2.1
   H(+) + diphosphate(3-) + AMP + (R)-pantothenate <-> beta-alanine zwitterion + ATP + (R)-pantoate  (intracellular)
   Genes: BARCL_0524 or MetaCyc_GC2L_540_MONOMER

Subsystem: beta-Alanine metabolism